One carbon pool by folate in an organism or community that the file does not name
Subsystem of gapfilled_cpd00067_c0 (C-CoMP-STC/GEM-mit1002), a genome-scale metabolic model of an organism or community that the file does not name. It holds 9 reactions and 9 genes.
The model file names no subsystems; reactions are grouped by the subsystem or pathway that their identifiers have in BiGG, VMH, KEGG or MetaCyc, so a group may be only a fragment of its pathway.

- NADP + 5-Methyltetrahydrofolate ⇌ NADPH + H+ + 5-10-Methylenetetrahydrofolate in the cytosol. 5-methyltetrahydrofolate:NADP+ oxidoreductase (EC 1.5.1.20), encoded by 3550.
- NADP + 5-10-Methylenetetrahydrofolate ⇌ NADPH + 5-10-Methenyltetrahydrofolate in the cytosol. 5,10-methylenetetrahydrofolate:NADP+ oxidoreductase (EC 1.5.1.5), encoded by 2671.
- H2O + 5-10-Methenyltetrahydrofolate ⇌ H+ + 10-Formyltetrahydrofolate in the cytosol. 5,10-Methenyltetrahydrofolate 5-hydrolase(decyclizing) (EC 3.5.4.9), encoded by 2671.
- 2 H+ + Tetrahydrofolate + N-Formyl-GAR ⇌ H2O + 5-10-Methenyltetrahydrofolate + GAR in the cytosol. rxn03005 (EC 2.1.2.2), encoded by 2135.
- H2O + 5-10-Methenyltetrahydrofolate ⇌ H+ + 5-Formyltetrahydrofolate in the cytosol. S-Aminomethyldihydrolipoylprotein:(6S)-tetrahydrofolate aminomethyltransferase (ammonia-forming) (EC 2.1.2.10), encoded by 536 or 2612.
- ATP + 5-Formyltetrahydrofolate → ADP + Phosphate + 5-10-Methenyltetrahydrofolate in the cytosol. 5-Formyltetrahydrofolate cyclo-ligase (ADP-forming) (EC 6.3.3.2), encoded by 2888.
- NAD + 5-Methyltetrahydrofolate ⇌ NADH + H+ + 5-10-Methylenetetrahydrofolate in the cytosol. 5-methyltetrahydrofolate:NAD+ oxidoreductase (EC 1.5.1.20), no gene assigned.
- NADP + Tetrahydrofolate ⇌ NADPH + H+ + Dihydrofolate in the cytosol. 5,6,7,8-Tetrahydrofolate:NADP+ oxidoreductase (EC 1.5.1.3), encoded by 3637 or 1536 or 604.
- NADP + Dihydrofolate ⇌ NADPH + H+ + Folate in the cytosol. Dihydrofolate:NADP+ oxidoreductase (EC 1.5.1.3), encoded by 3637 or 1536 or 604.